382_genome (pavan-kumar-s/community_modelling): L-lyxose degradation
Organism: an organism or community that the file does not name
4 reactions and 6 genes.

reaction | equation | compartment | EC | gene rule | PMID
ATP:L-xylulose 5-phosphotransferase | ATP + L-Lyxulose => H+ + ADP + L-Xylulose 5-phosphate | cytosol | 2.7.1.53 | NODE_1_2299348_2300802 | -
L-ribulose-5-phosphate 3-epimerase | L-ribulose-5-phosphate <=> L-Xylulose 5-phosphate | cytosol | 5.1.3.22 | NODE_1_3074809_3075660 or NODE_1_2301499_2302341 | -
L-ribulose-5-phosphate 4-epimerase | L-ribulose-5-phosphate <=> D-Xylulose5-phosphate | cytosol | 5.1.3.4 | NODE_1_3075663_3076346 or NODE_1_3352979_3352290 or NODE_1_2302344_2303033 | -
ATP:3-dehydro-L-gulonate 6-phosphotransferase | ATP + 3-Dehydro-L-gulonate => H+ + ADP + 3-keto-L-gulonate-6-phosphate | cytosol | 2.7.1.53 | NODE_1_2299348_2300802 | -